Gut microbiome atlas model msp_1570: Sulfur metabolism
Organism: Porphyromonas asaccharolytica (metagenomic species pangenome msp_1570)
4 reactions.
The model file names no subsystems; reactions are grouped by the subsystem or pathway that their identifiers have in BiGG, VMH, KEGG or MetaCyc, so a group may be only a fragment of its pathway.

1. 3'-Phospho-5'-adenylyl sulfate 3'(2')-phosphohydrolase (rxn00360), EC 3.1.3.7
   H2O + 3-phosphoadenylylsulfate => Phosphate + H+ + APS  (cytosol)

2. Sulfur:oxygen oxidoreductase (rxn00565), EC 1.13.11.18
   H2O + O2 + S => H+ + Sulfite  (cytosol)

3. Sulfite:oxygen oxidoreductase (rxn00383), EC 1.8.3.1
   H2O + O2 + Sulfite => H2O2 + Sulfate + H+  (cytosol)

4. alkanesulfonate, reduced-FMN:oxygen oxidoreductase (rxn07204), EC 1.14.14.5
   O2 + FMNH2 + Alkanesulfonate => H2O + FMN + Sulfite + RCHO  (cytosol)